Cardiolipin Biosynthesis CL(i-14:0/18:2(9Z,11Z)/19:0/23:0) (SMP0324138, PW329826)

Organism: Mus musculus
Category: Metabolite Pathway / Metabolic
Propagated by homology from PW244007

Reactions among these elements:
1. Dihydroxyacetone phosphate + NADH => Glycerol 3-phosphate + NAD; catalyst: Glycerol-3-phosphate dehydrogenase [NAD(+)], cytoplasmic (Gpd1)
2. Isotetradecanoyl-CoA + Glycerol 3-phosphate => Coenzyme A + LysoPA(i-14:0/0:0); catalyst: Glycerol-3-phosphate acyltransferase

Proteins:
Glycerol-3-phosphate dehydrogenase [NAD(+)], cytoplasmic (Gpd1, P13707); Glycerol-3-phosphate dehydrogenase [NAD(+)], cytoplasmic (Gpd1, Q5DTS5); 1-Acyl-sn-glycerol-3-phosphate acyltransferase epsilon (Agpat5, Q9D1E8); 1-acyl-sn-glycerol-3-phosphate acyltransferase epsilon (Agpat5, Q8CGN6); Phosphatidate cytidylyltransferase 2 (Cds2, Q99L43); Phosphatidate cytidylyltransferase 2 (Cds2, Q6NSU1); CDP-diacylglycerol--glycerol-3-phosphate 3-phosphatidyltransferase, mitochondrial (Pgs1, Q8BHF7); CDP-diacylglycerol--glycerol-3-phosphate 3-phosphatidyltransferase, mitochondrial (Pgs1, Q8R4R7); Phosphatidylglycerophosphatase and protein-tyrosine phosphatase 1 (Ptpmt1, Q66GT5); Phosphatidylglycerophosphatase and protein-tyrosine phosphatase 1 (Ptpmt1, Q9D622); Glycerol-3-phosphate acyltransferase; Cardiolipin synthase

Genes in the diagram:
Gpam, Crls1

Metabolites:
(9Z,11Z)-Octadecadienoyl-CoA; CDP-DG(i-14:0/18:2(9Z,11Z)); Coenzyme A; Cytidine monophosphate; Cytidine triphosphate; Dihydroxyacetone phosphate; Glycerol 3-phosphate; Hydrogen Ion; Isotetradecanoyl-CoA; LysoPA(i-14:0/0:0); NAD; NADH; PG(16:0/16:0); Phosphate; Pyrophosphate; Water

Description:
Cardiolipin (CL) is an important component of the inner mitochondrial membrane where it constitutes about 20% of the total lipid composition. It is essential for the optimal function of numerous enzymes that are involved in mitochondrial energy metabolism (Wikipedia). Cardiolipin biosynthesis occurs mainly in the mitochondria, but there also exists an alternative synthesis route for CDP-diacylglycerol that takes place in the endoplasmic reticulum. This second route may supplement this pathway. All membrane-localized enzymes are coloured dark green in the image. First, dihydroxyacetone phosphate (or glycerone phosphate) from glycolysis is used by the cytosolic enzyme glycerol-3-phosphate dehydrogenase [NAD(+)] to synthesize sn-glycerol 3-phosphate. Second, the mitochondrial outer membrane enzyme glycerol-3-phosphate acyltransferase esterifies an acyl-group to the sn-1 position of sn-glycerol 3-phosphate to form 1-acyl-sn-glycerol 3-phosphate (lysophosphatidic acid or LPA). Third, the enzyme 1-acyl-sn-glycerol-3-phosphate acyltransferase converts LPA into phosphatidic acid (PA or 1,2-diacyl-sn-glycerol 3-phosphate) by esterifying an acyl-group to the sn-2 position of the glycerol backbone. PA is then transferred to the inner mitochondrial membrane to continue cardiolipin synthesis. Fourth, magnesium-dependent phosphatidate cytidylyltransferase catalyzes the conversion of PA into CDP-diacylglycerol. Fifth, CDP-diacylglycerol--glycerol-3-phosphate 3-phosphatidyltransferase synthesizes phosphatidylglycerophosphate (PGP). Sixth, phosphatidylglycerophosphatase and protein-tyrosine phosphatase dephosphorylates PGP to form phosphatidylglycerol (PG). Last, cardiolipin synthase catalyzes the synthesis of cardiolipin by transferring a phosphatidyl group from a second CDP-diacylglycerol to PG. It requires a divalent metal cation cofactor.

References:
PMID 3027100, PMID 3755721, PMID 3015943, PMID 1721057, PMID 16682971, PMID 16141072